Rectum.out.p_ctg.gfa.seq.fa.len.circular.fa.122 (ParkinsonLab/ChickenGIT_modeling): zymosterol biosynthesis
Organism: an organism or community that the file does not name
4 reactions and 1 gene.

reaction | equation | compartment | EC | gene rule | PMID
rxn03093_c0: 3beta-hydroxy-4beta-methyl-5alpha-cholest-7-ene-4alpha-carboxylate:NAD+ 3-oxidoreductase (decarboxylating) | NAD + 3beta-Hydroxy-4beta-methyl-5alpha-cholest-7-ene-4alpha-carboxylate → NADH + CO2 + 4alpha-Methyl-5alpha-cholest-7-en-3-one | cytosol | 1.1.1.170 | Rectum_out_p_ctg_gfa_seq_fa_len_circular_1863112_1859669 | -
rxn04947_c0: 3beta-hydroxy-4beta-methyl-5alpha-cholest-7-ene-4alpha-carboxylate:NADP+ 3-oxidoreductase (decarboxylating) | NADP + 3beta-Hydroxy-4beta-methyl-5alpha-cholest-7-ene-4alpha-carboxylate → NADPH + CO2 + 4alpha-Methyl-5alpha-cholest-7-en-3-one | cytosol | 1.1.1.170 | Rectum_out_p_ctg_gfa_seq_fa_len_circular_1863112_1859669 | -
rxn06655_c0: rxn06655 | 3 H+ + 3 NADPH + 3 O2 + Methostenol → 4 H2O + 3 NADP + CO2 + Lathosterol | cytosol | 1.1.1.170 | Rectum_out_p_ctg_gfa_seq_fa_len_circular_1863112_1859669 | -
rxn07325_c0: rxn07325 | NADP + 4alpha-Methylzymosterol-4-carboxylate → NADPH + CO2 + 3-Keto-4-methylzymosterol | cytosol | 1.1.1.170 | Rectum_out_p_ctg_gfa_seq_fa_len_circular_1863112_1859669 | -